# Fatty acid metabolism - Sphingobium sp. WTD-1
KEGG pathway spwt01212
Organism: Sphingobium sp. WTD-1 (Prokaryotes > Bacteria > Alphaproteobacteria > Sphingobium)
Derived from the reference map by orthology, which does not show that the pathway is active here.
Only part of this genome's gene assignments is listed here.
Class: Pathway map

[Fatty acid biosynthesis, elongation (module M00083, complete in this genome)]
1) Acetyl-[acyl-carrier protein] + Malonyl-[acyl-carrier protein] => Acetoacetyl-[acp]. Acetyl-[acyl-carrier protein] + Malonyl-[acyl-carrier protein] <=> Acetoacetyl-[acp] + CO2 + Acyl-carrier protein (R04355, EC 2.3.1.179). Catalysed by 3-oxoacyl-[acyl-carrier-protein] synthase II: fabF (N6H05_18190).
2) Acetoacetyl-[acp] => (3R)-3-Hydroxybutanoyl-[acyl-carrier protein]. (3R)-3-Hydroxybutanoyl-[acyl-carrier protein] + NADP+ <=> Acetoacetyl-[acp] + NADPH + H+ (R04533, EC 1.1.1.100). Catalysed by 3-oxoacyl-[acyl-carrier protein] reductase: N6H05_19985, N6H05_20040, N6H05_26225.
3) (3R)-3-Hydroxybutanoyl-[acyl-carrier protein] => But-2-enoyl-[acyl-carrier protein]. (3R)-3-Hydroxybutanoyl-[acyl-carrier protein] <=> But-2-enoyl-[acyl-carrier protein] + H2O (R04428, EC 4.2.1.59). Catalysed by 3-hydroxyacyl-[acyl-carrier-protein] dehydratase: fabZ (N6H05_22090).
4) But-2-enoyl-[acyl-carrier protein] => Butyryl-[acp]. Butyryl-[acp] + NAD+ <=> But-2-enoyl-[acyl-carrier protein] + NADH + H+ (R04429, EC 1.3.1.9). Catalysed by enoyl-[acyl-carrier protein] reductase I: fabI (N6H05_01950), fabI (N6H05_17515). Alternatively: Butyryl-[acp] + NADP+ <=> But-2-enoyl-[acyl-carrier protein] + NADPH + H+ (R04430, EC 1.3.1.10). Catalysed by enoyl-[acyl-carrier protein] reductase I: fabI.
5) Butyryl-[acp] + Malonyl-[acyl-carrier protein] => 3-Oxohexanoyl-[acp]. Butyryl-[acp] + Malonyl-[acyl-carrier protein] <=> 3-Oxohexanoyl-[acp] + CO2 + Acyl-carrier protein (R04952, EC 2.3.1.179). Catalysed by 3-oxoacyl-[acyl-carrier-protein] synthase II: fabF.
6) 3-Oxohexanoyl-[acp] => (3R)-3-Hydroxyhexanoyl-[acyl-carrier protein]. (3R)-3-Hydroxyhexanoyl-[acyl-carrier protein] + NADP+ <=> 3-Oxohexanoyl-[acp] + NADPH + H+ (R04953, EC 1.1.1.100). Catalysed by 3-oxoacyl-[acyl-carrier protein] reductase: N6H05_19985, N6H05_20040, N6H05_26225.
7) (3R)-3-Hydroxyhexanoyl-[acyl-carrier protein] => trans-Hex-2-enoyl-[acp]. (3R)-3-Hydroxyhexanoyl-[acyl-carrier protein] <=> trans-Hex-2-enoyl-[acp] + H2O (R04954, EC 4.2.1.59). Catalysed by 3-hydroxyacyl-[acyl-carrier-protein] dehydratase: fabZ.
8) trans-Hex-2-enoyl-[acp] => Hexanoyl-[acp]. Hexanoyl-[acp] + NAD+ <=> trans-Hex-2-enoyl-[acp] + NADH + H+ (R04955, EC 1.3.1.9). Catalysed by enoyl-[acyl-carrier protein] reductase I: fabI. Alternatively: Hexanoyl-[acp] + NADP+ <=> trans-Hex-2-enoyl-[acp] + NADPH + H+ (R04956, EC 1.3.1.10). Catalysed by enoyl-[acyl-carrier protein] reductase I: fabI.
9) Hexanoyl-[acp] + Malonyl-[acyl-carrier protein] => 3-Oxooctanoyl-[acp]. Hexanoyl-[acp] + Malonyl-[acyl-carrier protein] <=> 3-Oxooctanoyl-[acp] + CO2 + Acyl-carrier protein (R04957, EC 2.3.1.179). Catalysed by 3-oxoacyl-[acyl-carrier-protein] synthase II: fabF.
10) 3-Oxooctanoyl-[acp] => (3R)-3-Hydroxyoctanoyl-[acyl-carrier protein]. (3R)-3-Hydroxyoctanoyl-[acyl-carrier protein] + NADP+ <=> 3-Oxooctanoyl-[acp] + NADPH + H+ (R04536, EC 1.1.1.100). Catalysed by 3-oxoacyl-[acyl-carrier protein] reductase: N6H05_19985, N6H05_20040, N6H05_26225.
11) (3R)-3-Hydroxyoctanoyl-[acyl-carrier protein] => trans-Oct-2-enoyl-[acp]. (3R)-3-Hydroxyoctanoyl-[acyl-carrier protein] <=> trans-Oct-2-enoyl-[acp] + H2O (R04537, EC 4.2.1.59). Catalysed by 3-hydroxyacyl-[acyl-carrier-protein] dehydratase: fabZ.
12) trans-Oct-2-enoyl-[acp] => Octanoyl-[acp]. Octanoyl-[acp] + NAD+ <=> trans-Oct-2-enoyl-[acp] + NADH + H+ (R04958, EC 1.3.1.9). Catalysed by enoyl-[acyl-carrier protein] reductase I: fabI. Alternatively: Octanoyl-[acp] + NADP+ <=> trans-Oct-2-enoyl-[acp] + NADPH + H+ (R04959, EC 1.3.1.10). Catalysed by enoyl-[acyl-carrier protein] reductase I: fabI.
13) Octanoyl-[acp] + Malonyl-[acyl-carrier protein] => 3-Oxodecanoyl-[acp]. Octanoyl-[acp] + Malonyl-[acyl-carrier protein] <=> 3-Oxodecanoyl-[acp] + CO2 + Acyl-carrier protein (R04960, EC 2.3.1.179). Catalysed by 3-oxoacyl-[acyl-carrier-protein] synthase II: fabF.
14) 3-Oxodecanoyl-[acp] => (3R)-3-Hydroxydecanoyl-[acyl-carrier protein]. (3R)-3-Hydroxydecanoyl-[acyl-carrier protein] + NADP+ <=> 3-Oxodecanoyl-[acp] + NADPH (R04534, EC 1.1.1.100). Catalysed by 3-oxoacyl-[acyl-carrier protein] reductase: N6H05_19985, N6H05_20040, N6H05_26225.
15) (3R)-3-Hydroxydecanoyl-[acyl-carrier protein] => trans-Dec-2-enoyl-[acp]. (3R)-3-Hydroxydecanoyl-[acyl-carrier protein] <=> trans-Dec-2-enoyl-[acp] + H2O (R04535, EC 4.2.1.59). Catalysed by 3-hydroxyacyl-[acyl-carrier-protein] dehydratase: fabZ.
16) trans-Dec-2-enoyl-[acp] => Decanoyl-[acp]. Decanoyl-[acp] + NAD+ <=> trans-Dec-2-enoyl-[acp] + NADH + H+ (R04961, EC 1.3.1.9). Catalysed by enoyl-[acyl-carrier protein] reductase I: fabI. Alternatively: Decanoyl-[acp] + NADP+ <=> trans-Dec-2-enoyl-[acp] + NADPH + H+ (R04962, EC 1.3.1.10). Catalysed by enoyl-[acyl-carrier protein] reductase I: fabI.
17) Decanoyl-[acp] + Malonyl-[acyl-carrier protein] => 3-Oxododecanoyl-[acp]. Decanoyl-[acp] + Malonyl-[acyl-carrier protein] <=> 3-Oxododecanoyl-[acp] + CO2 + Acyl-carrier protein (R04963, EC 2.3.1.179). Catalysed by 3-oxoacyl-[acyl-carrier-protein] synthase II: fabF.
18) 3-Oxododecanoyl-[acp] => (3R)-3-Hydroxydodecanoyl-[acyl-carrier protein]. (3R)-3-Hydroxydodecanoyl-[acyl-carrier protein] + NADP+ <=> 3-Oxododecanoyl-[acp] + NADPH + H+ (R04964, EC 1.1.1.100). Catalysed by 3-oxoacyl-[acyl-carrier protein] reductase: N6H05_19985, N6H05_20040, N6H05_26225.
19) (3R)-3-Hydroxydodecanoyl-[acyl-carrier protein] => trans-Dodec-2-enoyl-[acp]. (3R)-3-Hydroxydodecanoyl-[acyl-carrier protein] <=> trans-Dodec-2-enoyl-[acp] + H2O (R04965, EC 4.2.1.59). Catalysed by 3-hydroxyacyl-[acyl-carrier-protein] dehydratase: fabZ.
20) trans-Dodec-2-enoyl-[acp] => Dodecanoyl-[acyl-carrier protein]. Dodecanoyl-[acyl-carrier protein] + NAD+ <=> trans-Dodec-2-enoyl-[acp] + NADH + H+ (R04724, EC 1.3.1.9). Catalysed by enoyl-[acyl-carrier protein] reductase I: fabI. Alternatively: Dodecanoyl-[acyl-carrier protein] + NADP+ <=> trans-Dodec-2-enoyl-[acp] + NADPH + H+ (R04725, EC 1.3.1.10). Catalysed by enoyl-[acyl-carrier protein] reductase I: fabI.
21) Dodecanoyl-[acyl-carrier protein] + Malonyl-[acyl-carrier protein] => 3-Oxotetradecanoyl-[acp]. Dodecanoyl-[acyl-carrier protein] + Malonyl-[acyl-carrier protein] <=> 3-Oxotetradecanoyl-[acp] + CO2 + Acyl-carrier protein (R04726, EC 2.3.1.179). Catalysed by 3-oxoacyl-[acyl-carrier-protein] synthase II: fabF.
22) 3-Oxotetradecanoyl-[acp] => (3R)-3-Hydroxytetradecanoyl-[acyl-carrier protein]. (3R)-3-Hydroxytetradecanoyl-[acyl-carrier protein] + NADP+ <=> 3-Oxotetradecanoyl-[acp] + NADPH + H+ (R04566, EC 1.1.1.100). Catalysed by 3-oxoacyl-[acyl-carrier protein] reductase: N6H05_19985, N6H05_20040, N6H05_26225.
23) (3R)-3-Hydroxytetradecanoyl-[acyl-carrier protein] => trans-Tetradec-2-enoyl-[acp]. (3R)-3-Hydroxytetradecanoyl-[acyl-carrier protein] <=> trans-Tetradec-2-enoyl-[acp] + H2O (R04568, EC 4.2.1.59). Catalysed by 3-hydroxyacyl-[acyl-carrier-protein] dehydratase: fabZ.
24) trans-Tetradec-2-enoyl-[acp] => Tetradecanoyl-[acp]. Tetradecanoyl-[acp] + NAD+ <=> trans-Tetradec-2-enoyl-[acp] + NADH + H+ (R04966, EC 1.3.1.9). Catalysed by enoyl-[acyl-carrier protein] reductase I: fabI. Alternatively: Tetradecanoyl-[acp] + NADP+ <=> trans-Tetradec-2-enoyl-[acp] + NADPH + H+ (R04967, EC 1.3.1.10). Catalysed by enoyl-[acyl-carrier protein] reductase I: fabI.
25) Tetradecanoyl-[acp] + Malonyl-[acyl-carrier protein] => 3-Oxohexadecanoyl-[acp]. Tetradecanoyl-[acp] + Malonyl-[acyl-carrier protein] <=> 3-Oxohexadecanoyl-[acp] + CO2 + Acyl-carrier protein (R04968, EC 2.3.1.179). Catalysed by 3-oxoacyl-[acyl-carrier-protein] synthase II: fabF.
26) 3-Oxohexadecanoyl-[acp] => (3R)-3-Hydroxypalmitoyl-[acyl-carrier protein]. (3R)-3-Hydroxypalmitoyl-[acyl-carrier protein] + NADP+ <=> 3-Oxohexadecanoyl-[acp] + NADPH + H+ (R04543, EC 1.1.1.100). Catalysed by 3-oxoacyl-[acyl-carrier protein] reductase: N6H05_19985, N6H05_20040, N6H05_26225.
27) (3R)-3-Hydroxypalmitoyl-[acyl-carrier protein] => trans-Hexadec-2-enoyl-[acp]. (3R)-3-Hydroxypalmitoyl-[acyl-carrier protein] <=> trans-Hexadec-2-enoyl-[acp] + H2O (R04544, EC 4.2.1.59). Catalysed by 3-hydroxyacyl-[acyl-carrier-protein] dehydratase: fabZ.
28) trans-Hexadec-2-enoyl-[acp] => Hexadecanoyl-[acp]. Hexadecanoyl-[acp] + NAD+ <=> trans-Hexadec-2-enoyl-[acp] + NADH + H+ (R04969, EC 1.3.1.9). Catalysed by enoyl-[acyl-carrier protein] reductase I: fabI. Alternatively: Hexadecanoyl-[acp] + NADP+ <=> trans-Hexadec-2-enoyl-[acp] + NADPH + H+ (R04970, EC 1.3.1.10). Catalysed by enoyl-[acyl-carrier protein] reductase I: fabI.

[beta-Oxidation (module M00087, complete in this genome)]
1) Palmitoyl-CoA => trans-Hexadec-2-enoyl-CoA. Palmitoyl-CoA + FAD <=> trans-Hexadec-2-enoyl-CoA + FADH2 (R01279, EC 1.3.8.7). Catalysed by acyl-CoA dehydrogenase: N6H05_05640, N6H05_16975, N6H05_19880, N6H05_26145.
2) trans-Hexadec-2-enoyl-CoA <=> (S)-3-Hydroxyhexadecanoyl-CoA. (S)-3-Hydroxyhexadecanoyl-CoA <=> trans-Hexadec-2-enoyl-CoA + H2O (R04738, EC 4.2.1.17). Catalysed by enoyl-CoA hydratase: N6H05_05425, N6H05_18345, N6H05_20030; 3-hydroxyacyl-CoA dehydrogenase / enoyl-CoA hydratase / 3-hydroxybutyryl-CoA epimerase: N6H05_03030, N6H05_18380.
3) (S)-3-Hydroxyhexadecanoyl-CoA <=> 3-Oxopalmitoyl-CoA. (S)-3-Hydroxyhexadecanoyl-CoA + NAD+ <=> 3-Oxopalmitoyl-CoA + NADH + H+ (R04737, EC 1.1.1.35). Catalysed by 3-hydroxyacyl-CoA dehydrogenase / enoyl-CoA hydratase / 3-hydroxybutyryl-CoA epimerase: N6H05_03030, N6H05_18380; 3-hydroxyacyl-CoA dehydrogenase: N6H05_26340.
4) 3-Oxopalmitoyl-CoA <=> Tetradecanoyl-CoA + Acetyl-CoA. Tetradecanoyl-CoA + Acetyl-CoA <=> CoA + 3-Oxopalmitoyl-CoA (R03991, EC 2.3.1.16). Catalysed by acetyl-CoA acyltransferase: N6H05_26185, N6H05_05180, N6H05_16930, N6H05_26345.
5) Tetradecanoyl-CoA => trans-Tetradec-2-enoyl-CoA. Tetradecanoyl-CoA + FAD <=> trans-Tetradec-2-enoyl-CoA + FADH2 (R03990, EC 1.3.8.7). Catalysed by acyl-CoA dehydrogenase: N6H05_05640, N6H05_16975, N6H05_19880, N6H05_26145.
6) trans-Tetradec-2-enoyl-CoA <=> (S)-3-Hydroxytetradecanoyl-CoA. (S)-3-Hydroxytetradecanoyl-CoA <=> trans-Tetradec-2-enoyl-CoA + H2O (R04740, EC 4.2.1.17). Catalysed by enoyl-CoA hydratase: N6H05_05425, N6H05_18345, N6H05_20030; 3-hydroxyacyl-CoA dehydrogenase / enoyl-CoA hydratase / 3-hydroxybutyryl-CoA epimerase: N6H05_03030, N6H05_18380.
7) (S)-3-Hydroxytetradecanoyl-CoA <=> 3-Oxotetradecanoyl-CoA. (S)-3-Hydroxytetradecanoyl-CoA + NAD+ <=> 3-Oxotetradecanoyl-CoA + NADH (R04739, EC 1.1.1.35). Catalysed by 3-hydroxyacyl-CoA dehydrogenase / enoyl-CoA hydratase / 3-hydroxybutyryl-CoA epimerase: N6H05_03030, N6H05_18380; 3-hydroxyacyl-CoA dehydrogenase: N6H05_26340.
8) 3-Oxotetradecanoyl-CoA <=> Lauroyl-CoA + Acetyl-CoA. Lauroyl-CoA + Acetyl-CoA <=> CoA + 3-Oxotetradecanoyl-CoA (R03858, EC 2.3.1.16). Catalysed by acetyl-CoA acyltransferase: N6H05_26185, N6H05_05180, N6H05_16930, N6H05_26345.
9) Lauroyl-CoA => 2-trans-Dodecenoyl-CoA. Lauroyl-CoA + FAD <=> 2-trans-Dodecenoyl-CoA + FADH2 (R03857, EC 1.3.8.7). Catalysed by acyl-CoA dehydrogenase: N6H05_05640, N6H05_16975, N6H05_19880, N6H05_26145.
10) 2-trans-Dodecenoyl-CoA <=> (S)-3-Hydroxydodecanoyl-CoA. (S)-3-Hydroxydodecanoyl-CoA <=> 2-trans-Dodecenoyl-CoA + H2O (R04170, EC 4.2.1.17). Catalysed by enoyl-CoA hydratase: N6H05_05425, N6H05_18345, N6H05_20030; 3-hydroxyacyl-CoA dehydrogenase / enoyl-CoA hydratase / 3-hydroxybutyryl-CoA epimerase: N6H05_03030, N6H05_18380.
11) (S)-3-Hydroxydodecanoyl-CoA <=> 3-Oxododecanoyl-CoA. (S)-3-Hydroxydodecanoyl-CoA + NAD+ <=> 3-Oxododecanoyl-CoA + NADH + H+ (R04741, EC 1.1.1.35). Catalysed by 3-hydroxyacyl-CoA dehydrogenase / enoyl-CoA hydratase / 3-hydroxybutyryl-CoA epimerase: N6H05_03030, N6H05_18380; 3-hydroxyacyl-CoA dehydrogenase: N6H05_26340.
12) 3-Oxododecanoyl-CoA <=> Decanoyl-CoA + Acetyl-CoA. Decanoyl-CoA + Acetyl-CoA <=> CoA + 3-Oxododecanoyl-CoA (R04742, EC 2.3.1.16). Catalysed by acetyl-CoA acyltransferase: N6H05_26185, N6H05_05180, N6H05_16930, N6H05_26345.
13) Decanoyl-CoA => trans-Dec-2-enoyl-CoA. Decanoyl-CoA + FAD <=> trans-Dec-2-enoyl-CoA + FADH2 (R04754, EC 1.3.8.7). Catalysed by acyl-CoA dehydrogenase: N6H05_05640, N6H05_16975, N6H05_19880, N6H05_26145.
14) trans-Dec-2-enoyl-CoA <=> (S)-Hydroxydecanoyl-CoA. (S)-Hydroxydecanoyl-CoA <=> trans-Dec-2-enoyl-CoA + H2O (R04744, EC 4.2.1.17). Catalysed by enoyl-CoA hydratase: N6H05_05425, N6H05_18345, N6H05_20030; 3-hydroxyacyl-CoA dehydrogenase / enoyl-CoA hydratase / 3-hydroxybutyryl-CoA epimerase: N6H05_03030, N6H05_18380.
15) (S)-Hydroxydecanoyl-CoA <=> 3-Oxodecanoyl-CoA. (S)-Hydroxydecanoyl-CoA + NAD+ <=> 3-Oxodecanoyl-CoA + NADH + H+ (R04743, EC 1.1.1.35). Catalysed by 3-hydroxyacyl-CoA dehydrogenase: N6H05_26340.
16) 3-Oxodecanoyl-CoA <=> Octanoyl-CoA + Acetyl-CoA. Octanoyl-CoA + Acetyl-CoA <=> CoA + 3-Oxodecanoyl-CoA (R03778, EC 2.3.1.16). Catalysed by acetyl-CoA acyltransferase: N6H05_26185, N6H05_05180, N6H05_16930, N6H05_26345.
17) Octanoyl-CoA => trans-Oct-2-enoyl-CoA. Octanoyl-CoA + FAD <=> trans-Oct-2-enoyl-CoA + FADH2 (R03777, EC 1.3.8.7). Catalysed by acyl-CoA dehydrogenase: N6H05_05640, N6H05_16975, N6H05_19880, N6H05_26145.
18) trans-Oct-2-enoyl-CoA <=> (S)-3-Hydroxyoctanoyl-CoA. (S)-3-Hydroxyoctanoyl-CoA <=> trans-Oct-2-enoyl-CoA + H2O (R04746, EC 4.2.1.17). Catalysed by enoyl-CoA hydratase: N6H05_05425, N6H05_18345, N6H05_20030; 3-hydroxyacyl-CoA dehydrogenase / enoyl-CoA hydratase / 3-hydroxybutyryl-CoA epimerase: N6H05_03030, N6H05_18380.
19) (S)-3-Hydroxyoctanoyl-CoA <=> 3-Oxooctanoyl-CoA. (S)-3-Hydroxyoctanoyl-CoA + NAD+ <=> 3-Oxooctanoyl-CoA + NADH + H+ (R04745, EC 1.1.1.35). Catalysed by 3-hydroxyacyl-CoA dehydrogenase / enoyl-CoA hydratase / 3-hydroxybutyryl-CoA epimerase: N6H05_03030, N6H05_18380; 3-hydroxyacyl-CoA dehydrogenase: N6H05_26340.
20) 3-Oxooctanoyl-CoA <=> Hexanoyl-CoA + Acetyl-CoA. Hexanoyl-CoA + Acetyl-CoA <=> CoA + 3-Oxooctanoyl-CoA (R04747, EC 2.3.1.16). Catalysed by acetyl-CoA acyltransferase: N6H05_26185, N6H05_05180, N6H05_16930, N6H05_26345.
21) Hexanoyl-CoA => trans-Hex-2-enoyl-CoA. Hexanoyl-CoA + FAD <=> trans-Hex-2-enoyl-CoA + FADH2 (R04751, EC 1.3.8.7). Catalysed by acyl-CoA dehydrogenase: N6H05_05640, N6H05_16975, N6H05_19880, N6H05_26145.
22) trans-Hex-2-enoyl-CoA <=> (S)-Hydroxyhexanoyl-CoA. (S)-Hydroxyhexanoyl-CoA <=> trans-Hex-2-enoyl-CoA + H2O (R04749, EC 4.2.1.17). Catalysed by enoyl-CoA hydratase: N6H05_05425, N6H05_18345, N6H05_20030; 3-hydroxyacyl-CoA dehydrogenase / enoyl-CoA hydratase / 3-hydroxybutyryl-CoA epimerase: N6H05_03030, N6H05_18380.
23) (S)-Hydroxyhexanoyl-CoA <=> 3-Oxohexanoyl-CoA. (S)-Hydroxyhexanoyl-CoA + NAD+ <=> 3-Oxohexanoyl-CoA + NADH + H+ (R04748, EC 1.1.1.35). Catalysed by 3-hydroxyacyl-CoA dehydrogenase / enoyl-CoA hydratase / 3-hydroxybutyryl-CoA epimerase: N6H05_03030, N6H05_18380; 3-hydroxyacyl-CoA dehydrogenase: N6H05_26340.
24) 3-Oxohexanoyl-CoA <=> Butanoyl-CoA + Acetyl-CoA. Acetyl-CoA + Butanoyl-CoA <=> CoA + 3-Oxohexanoyl-CoA (R01177, EC 2.3.1.16, 2.3.1.9). Catalysed by acetyl-CoA C-acetyltransferase: N6H05_03035, N6H05_05195, N6H05_05535, N6H05_16135, N6H05_16895, N6H05_17485, N6H05_18375, N6H05_20005, N6H05_26185, bktB (N6H05_26205); acetyl-CoA acyltransferase: N6H05_26185, N6H05_05180, N6H05_16930, N6H05_26345.
25) Butanoyl-CoA <=> Crotonoyl-CoA. Butanoyl-CoA + FAD <=> FADH2 + Crotonoyl-CoA (R01175, EC 1.3.8.7). Catalysed by acyl-CoA dehydrogenase: N6H05_05640, N6H05_16975, N6H05_19880, N6H05_26145.
26) Crotonoyl-CoA <=> (S)-3-Hydroxybutanoyl-CoA. (S)-3-Hydroxybutanoyl-CoA <=> Crotonoyl-CoA + H2O (R03026, EC 4.2.1.17). Catalysed by enoyl-CoA hydratase: N6H05_05425, N6H05_18345, N6H05_20030; 3-hydroxyacyl-CoA dehydrogenase / enoyl-CoA hydratase / 3-hydroxybutyryl-CoA epimerase: N6H05_03030, N6H05_18380.
27) (S)-3-Hydroxybutanoyl-CoA <=> Acetoacetyl-CoA. (S)-3-Hydroxybutanoyl-CoA + NAD+ <=> Acetoacetyl-CoA + NADH + H+ (R01975, EC 1.1.1.35). Catalysed by 3-hydroxyacyl-CoA dehydrogenase / enoyl-CoA hydratase / 3-hydroxybutyryl-CoA epimerase: N6H05_03030, N6H05_18380; 3-hydroxyacyl-CoA dehydrogenase: N6H05_26340.
28) Acetoacetyl-CoA <=> Acetyl-CoA. 2 Acetyl-CoA <=> CoA + Acetoacetyl-CoA (R00238, EC 2.3.1.16, 2.3.1.9). Catalysed by acetyl-CoA C-acetyltransferase: N6H05_03035, N6H05_05195, N6H05_05535, N6H05_16135, N6H05_16895, N6H05_17485, N6H05_18375, N6H05_20005, N6H05_26185, bktB; acetyl-CoA acyltransferase: N6H05_26185, N6H05_05180, N6H05_16930, N6H05_26345.

[Fatty acid biosynthesis, initiation (module M00082, partly present)]
1) Acetyl-CoA => Malonyl-CoA. ATP + Acetyl-CoA + HCO3- <=> ADP + Orthophosphate + Malonyl-CoA (R00742, EC 6.4.1.2). Catalysed by acetyl-CoA carboxylase, biotin carboxylase subunit: accC (N6H05_24390); acetyl-CoA carboxylase carboxyl transferase subunit alpha: N6H05_22055; acetyl-CoA carboxylase carboxyl transferase subunit beta: accD (N6H05_13135); acetyl-CoA carboxylase biotin carboxyl carrier protein: accB (N6H05_24385).
2) Malonyl-CoA => Malonyl-[acyl-carrier protein]. Malonyl-CoA + Acyl-carrier protein <=> CoA + Malonyl-[acyl-carrier protein] (R01626, EC 2.3.1.39). Catalysed by [acyl-carrier-protein] S-malonyltransferase: fabD (N6H05_18215).
3) From the substrate of step 1: Acetyl-CoA => Acetyl-[acyl-carrier protein]. Reaction R01624.
4) Acetyl-[acyl-carrier protein] + Malonyl-[acyl-carrier protein] => Acetoacetyl-[acp]. Reaction R04355 (fabF), as in step 1 of module M00083.

[Further reactions]
Hexadecanoic acid => Palmitoyl-CoA. ATP + Hexadecanoic acid + CoA <=> AMP + Palmitoyl-CoA + Diphosphate (R01280, EC 6.2.1.3). Catalysed by long-chain-fatty-acid---CoA ligase: N6H05_16985, N6H05_26365.
Hexadecanoyl-[acp] => 3-Oxostearoyl-[acp]. Hexadecanoyl-[acp] + Malonyl-[acyl-carrier protein] <=> 3-Oxostearoyl-[acp] + Acyl-carrier protein + CO2 (R07762, EC 2.3.1.179). Catalysed by 3-oxoacyl-[acyl-carrier-protein] synthase II: fabF.
3-Oxostearoyl-[acp] => (3R)-3-Hydroxyoctadecanoyl-[acyl-carrier protein]. 3-Oxostearoyl-[acp] + NADPH + H+ <=> (3R)-3-Hydroxyoctadecanoyl-[acyl-carrier protein] + NADP+ (R07763, EC 1.1.1.100). Catalysed by 3-oxoacyl-[acyl-carrier protein] reductase: N6H05_19985, N6H05_20040, N6H05_26225.
(3R)-3-Hydroxyoctadecanoyl-[acyl-carrier protein] => (2E)-Octadecenoyl-[acp]. (3R)-3-Hydroxyoctadecanoyl-[acyl-carrier protein] <=> (2E)-Octadecenoyl-[acp] + H2O (R07764, EC 2.3.1.-, 4.2.1.-). Catalysed by 3-hydroxyacyl-[acyl-carrier-protein] dehydratase: fabZ.
(2E)-Octadecenoyl-[acp] => Octadecanoyl-[acyl-carrier protein]. (2E)-Octadecenoyl-[acp] + NADH + H+ <=> Octadecanoyl-[acyl-carrier protein] + NAD+ (R07765, EC 1.3.1.9). Catalysed by enoyl-[acyl-carrier protein] reductase I: fabI.

[Modules complete in this genome]
beta-Oxidation, acyl-CoA synthesis (M00086)
Fatty acid biosynthesis, elongation (M00083)
beta-Oxidation (M00087)
